Path2Models BMID000000141330: Aminobenzoate degradation
Organism: Aromatoleum aromaticum (strain EbN1)
19 reactions and 33 genes.
The model assigns no subsystems; reactions are grouped by the KEGG pathway of their KEGG reaction, so a group may be only a fragment of its pathway. Arrows are two-way because the pipeline did not curate directions.

- H2O + crotonoyl-CoA(4-) ⇌ (S)-3-hydroxybutanoyl-CoA(4-) in the intracellular. (S)-3-Hydroxybutanoyl-CoA hydro-lyase (EC 4.2.1.-, 4.2.1.116, 4.2.1.17, 4.2.1.55), encoded by c1A208 or ebA1321 or MetaCyc_GJTA_4370_MONOMER or MetaCyc_GJTA_370_MONOMER or MetaCyc_GJTA_1298_MONOMER or MetaCyc_GJTA_2098_MONOMER or MetaCyc_GJTA_3775_MONOMER.
- CoA + 3-hydroxy-5- oxohexanoyl-CoA ⇌ acetyl-CoA(4-) + (S)-3-hydroxybutanoyl-CoA(4-) in the intracellular. R07833 (EC 2.3.1.-), encoded by ebA2768 or ebA5729.
- 2 H(+) + reduced ferredoxin + 4-hydroxybenzoyl-CoA(4-) ⇌ oxidized ferredoxin + H2O + benzoyl-CoA in the intracellular. benzoyl-CoA:acceptor oxidoreductase (EC 1.3.7.9), encoded by ebA3602 or ebA3603 or ebA3604 or MetaCyc_GJTA_2053_MONOMER or MetaCyc_GJTA_2054_MONOMER or MetaCyc_GJTA_2055_MONOMER.
- diphosphate(3-) + AMP + benzoyl-CoA ⇌ CoA + benzoate + ATP in the intracellular. benzoate:CoA ligase (AMP-forming) (EC 6.2.1.25), encoded by ebA2757 or ebA5301 or MetaCyc_GJTA_1572_MONOMER or MetaCyc_GJTA_3053_MONOMER.
- H2O + benzaldehyde + NAD(+) ⇌ 2 H(+) + NADH(2-) + benzoate in the intracellular. Benzaldehyde:NAD+ oxidoreductase (EC 1.17.1.4, 1.2.1.21, 1.2.1.24, 1.2.1.28, 1.2.1.29, 1.2.1.3, 1.2.1.36, 1.2.1.39, 1.2.1.5, 1.2.1.64, 1.5.1.12), encoded by ebA5642 or MetaCyc_GJTA_3254_MONOMER.
- 2 H2O + benzonitrile ⇌ NH4(+) + benzoate in the intracellular. Nitrile aminohydrolase (EC 3.5.5.1, 3.5.5.5, 3.5.5.7), encoded by ebA970.
- H2O + benzaldehyde + NADP(+) ⇌ 2 H(+) + benzoate + NADPH in the intracellular. benzaldehyde:NADP+ oxidoreductase (EC 1.2.1.28, 1.2.1.5, 1.2.1.7), encoded by ebA5642.
- dioxygen + aniline ⇌ NH4(+) + catechol in the intracellular. aniline dioxygenase (EC 1.14.-.-), encoded by ebA6767.
- H(+) + dioxygen + nitrobenzene ⇌ nitrite + catechol in the intracellular. nitrobenzene 1,2-dioxygenase (EC 1.14.-.-), encoded by ebA6767.
- 3 H(+) + 2-hydroxy-4-nitrophenolate + dioxygen ⇌ nitrite + H2O + benzene-1,2,4-triol in the intracellular. R05265 (EC 1.14.-.-), encoded by ebA6767.
- H2O + 4-hydroxybenzaldehyde + NAD(+) ⇌ 2 H(+) + NADH(2-) + 4-hydroxybenzoate in the intracellular. 4-hydroxybenzaldehyde:NAD+ oxidoreductase (EC 1.17.1.4, 1.2.1.28, 1.2.1.64, 1.2.1.67), encoded by ebA5642 or MetaCyc_GJTA_1804_MONOMER.
- H2O + NADP(+) + 4-hydroxybenzaldehyde ⇌ 2 H(+) + 4-hydroxybenzoate + NADPH in the intracellular. 4-Hydroxybenzaldehyde:NADP+ oxidoreductase (EC 1.2.1.-, 1.2.1.64, 1.2.1.7), encoded by ebA5642.
- diphosphate(3-) + AMP + 4-hydroxybenzoyl-CoA(4-) ⇌ CoA + 4-hydroxybenzoate + ATP in the intracellular. 4-Hydroxybenzoate:CoA ligase (AMP-forming) (EC 6.2.1.27), encoded by MetaCyc_GJTA_3088_MONOMER.
- H(+) + 4-hydroxybenzoate + phosphate ⇌ CO(2) + H2O + phenol-phosphate in the intracellular. R05603 (EC 6.4.1.-), encoded by MetaCyc_GJTA_1786_MONOMER or MetaCyc_GJTA_1787_MONOMER or MetaCyc_GJTA_1788_MONOMER or MetaCyc_GJTA_1789_MONOMER.
- H2O + 2 NAD(+) + 2-Amino-5-oxo-cyclohex-1-enecarboxy-CoA ⇌ H(+) + 2 NADH(2-) + anthraniloyl-CoA(4-) + dioxygen in the intracellular. anthranilyl-CoA,NADH:oxygen oxidoreductase (de-aromatizing) (EC 1.14.13.40), encoded by ebA2164.
- H2O + 2 NADP(+) + 2-Amino-5-oxo-cyclohex-1-enecarboxy-CoA ⇌ H(+) + anthraniloyl-CoA(4-) + dioxygen + 2 NADPH in the intracellular. anthranilyl-CoA,NADH:oxygen oxidoreductase (de-aromatizing) (EC 1.14.13.40), encoded by ebA2164.
- boric acid + phenol ⇌ phenylboronic acid + dioxygen in the intracellular. R07697 (EC 1.14.-.-), encoded by ebA6767.
- H2O + 4-nitrophenyl phosphate ⇌ H(+) + 4-nitrophenolate + phosphate in the intracellular. 4-Nitrophenyl phosphate phosphohydrolase (EC 3.1.3.1, 3.1.3.2, 3.1.3.41), encoded by ebA362.
- (S)-mandelate ⇌ (R)-mandelate in the intracellular. mandelate racemase (EC 5.1.2.2), encoded by MetaCyc_GJTA_3251_MONOMER or MetaCyc_GJTA_3259_MONOMER.